Tyrosine, Tryptophan, and Phenylalanine Metabolism in an organism or community that the file does not name
Subsystem of GCF_015550705.1 (pascalaldo/bigg_models_data), a genome-scale metabolic model of an organism or community that the file does not name. It holds 19 reactions and 24 genes.
The model file names no subsystems; reactions are grouped by the subsystem or pathway that their identifiers have in BiGG, VMH, KEGG or MetaCyc, so a group may be only a fragment of its pathway.

- D-Erythrose 4-phosphate + H2O + Phosphoenolpyruvate => 2-Dehydro-3-deoxy-D-arabino-heptonate 7-phosphate + Phosphate in the cytosol. 3-deoxy-D-arabino-heptulosonate 7-phosphate synthetase (EC 2.5.1.54), encoded by CLOINNGCF_015550705_16530 or CLOINNGCF_015550705_17320.
- 2-Dehydro-3-deoxy-D-arabino-heptonate 7-phosphate => 3-Dehydroquinate + Phosphate in the cytosol. 3-dehydroquinate synthase (EC 4.2.3.4), encoded by CLOINNGCF_015550705_16540.
- 3-Dehydroquinate => 3-Dehydroshikimate + H2O in the cytosol. 3-dehydroquinate dehydratase, irreversible (EC 4.2.1.10), encoded by CLOINNGCF_015550705_06805 or CLOINNGCF_015550705_14805 or CLOINNGCF_015550705_17365.
- 3-Dehydroshikimate + H+ + NADPH <=> NADP+ + Shikimate in the cytosol. Shikimate dehydrogenase (EC 1.1.1.25, 1.1.1.282), encoded by CLOINNGCF_015550705_17325 or CLOINNGCF_015550705_17340.
- ATP + Shikimate => ADP + H+ + Shikimate 5-phosphate in the cytosol. Shikimate kinase (EC 2.7.1.71), no gene assigned.
- Phosphoenolpyruvate + Shikimate 5-phosphate <=> 5-O-(1-Carboxyvinyl)-3-phosphoshikimate + Phosphate in the cytosol. 3-phosphoshikimate 1-carboxyvinyltransferase (EC 2.5.1.19), encoded by CLOINNGCF_015550705_16525.
- 5-O-(1-Carboxyvinyl)-3-phosphoshikimate => Chorismate + Phosphate in the cytosol. Chorismate synthase (EC 4.2.3.5), encoded by CLOINNGCF_015550705_16535.
- Chorismate + L-Glutamine => Anthranilate + L-Glutamate + H+ + Pyruvate in the cytosol. Anthranilate synthase (EC 4.1.3.27), encoded by CLOINNGCF_015550705_14990 or (CLOINNGCF_015550705_14990 and CLOINNGCF_015550705_14995).
- Anthranilate + 5-Phospho-alpha-D-ribose 1-diphosphate => Diphosphate + N-(5-Phospho-D-ribosyl)anthranilate in the cytosol. Anthranilate phosphoribosyltransferase (EC 2.4.2.18), encoded by CLOINNGCF_015550705_14985 or CLOINNGCF_015550705_14990.
- N-(5-Phospho-D-ribosyl)anthranilate => 1-(2-Carboxyphenylamino)-1-deoxy-D-ribulose 5-phosphate in the cytosol. Phosphoribosylanthranilate isomerase (irreversible) (EC 5.3.1.24), encoded by CLOINNGCF_015550705_14975.
- 1-(2-Carboxyphenylamino)-1-deoxy-D-ribulose 5-phosphate + H+ => C'-(3-Indolyl)-glycerol 3-phosphate + CO2 + H2O in the cytosol. Indole-3-glycerol-phosphate synthase (EC 4.1.1.48), encoded by CLOINNGCF_015550705_14980.
- C'-(3-Indolyl)-glycerol 3-phosphate + L-Serine => Glyceraldehyde 3-phosphate + H2O + L-Tryptophan in the cytosol. Tryptophan synthase (indoleglycerol phosphate) (EC 4.2.1.20), encoded by CLOINNGCF_015550705_14970 or (CLOINNGCF_015550705_14965 and CLOINNGCF_015550705_14970).
- C'-(3-Indolyl)-glycerol 3-phosphate => Glyceraldehyde 3-phosphate + Indole in the cytosol. Tryptophan synthase (indoleglycerol phosphate) (EC 4.1.2.8, 4.2.1.20), encoded by CLOINNGCF_015550705_14965 or CLOINNGCF_015550705_14970.
- Indole + L-Serine => H2O + L-Tryptophan in the cytosol. Tryptophan synthase (indole) (EC 4.2.1.122, 4.2.1.20), encoded by CLOINNGCF_015550705_14970.
- 2-Oxoglutarate + L-Phenylalanine <=> L-Glutamate + Phenylpyruvate in the cytosol. Phenylalanine transaminase (EC 2.6.1.1, 2.6.1.5, 2.6.1.57, 2.6.1.9), encoded by CLOINNGCF_015550705_02460 or CLOINNGCF_015550705_02470 or CLOINNGCF_015550705_10755 or CLOINNGCF_015550705_19195.
- 2-Oxoglutarate + L-Tyrosine <=> 3-(4-Hydroxyphenyl)pyruvate + L-Glutamate in the cytosol. Tyrosine transaminase (EC 2.6.1.1, 2.6.1.5, 2.6.1.57, 2.6.1.9), encoded by CLOINNGCF_015550705_02460 or CLOINNGCF_015550705_02470 or CLOINNGCF_015550705_10755 or CLOINNGCF_015550705_19195.
- Chorismate => Prephenate in the cytosol. Chorismate mutase (EC 5.4.99.5), encoded by CLOINNGCF_015550705_04320 or CLOINNGCF_015550705_16545 or CLOINNGCF_015550705_17320.
- NAD+ + Prephenate => 3-(4-Hydroxyphenyl)pyruvate + CO2 + NADH in the cytosol. Prephenate dehydrogenase (EC 1.3.1.12), encoded by CLOINNGCF_015550705_16520.
- H+ + Prephenate => CO2 + H2O + Phenylpyruvate in the cytosol. Prephenate dehydratase (EC 4.2.1.51, 4.2.1.91), encoded by CLOINNGCF_015550705_16545.